One subsystem of TRUNC_100 (petemeng/metagenomics-best-practices), a genome-scale metabolic model of an organism or community that the file does not name: 8 reactions and 1 gene.

- H2O + Chitobiose => 2 N-Acetyl-D-glucosamine in the cytosol. chitobiose N-acetylglucosaminohydrolase (EC 3.2.1.52), encoded by TRUNC_100__k141_22112_47. KEGG R00022, R06141; MetaNetX MNXR95628.
- H2O + GA2 => N-Acetyl-D-chondrosamine + LacCer in the cytosol. beta-D-Galactosyl-1,4-beta-D-glucosylceramide N-acetylhexosaminohydrolase (EC 3.2.1.52), encoded by TRUNC_100__k141_22112_47. KEGG R03492, R06001; MetaNetX MNXR108207.
- H2O + Globoside => N-Acetyl-D-chondrosamine + Trihexosylceramide in the cytosol. Trihexosylceramide N-acetylhexosaminohydrolase (EC 3.2.1.52), encoded by TRUNC_100__k141_22112_47. KEGG R04184, R05963; MetaNetX MNXR108717.
- H2O + GM2 => N-Acetyl-D-chondrosamine + GM3 in the cytosol. N-Acetyl-D-galactosaminyl-(N-acetylneuraminyl)-D-galactosyl-D- glucosylceramide N-acetylhexosaminohydrolase (EC 3.2.1.52), encoded by TRUNC_100__k141_22112_47. KEGG R04586, R06004; MetaNetX MNXR108983.
- H2O + Chitobiose => 2 N-Acetyl-beta-D-glucosamine in the cytosol. chitobiose N-acetylglucosaminohydrolase (EC 3.2.1.52), encoded by TRUNC_100__k141_22112_47.
- H2O + GA2 => LacCer + N-Acetyl-beta-D-galactosamine in the cytosol. beta-D-Galactosyl-1,4-beta-D-glucosylceramide N-acetylhexosaminohydrolase (EC 3.2.1.52), encoded by TRUNC_100__k141_22112_47.
- H2O + Globoside => Trihexosylceramide + N-Acetyl-beta-D-galactosamine in the cytosol. Trihexosylceramide N-acetylhexosaminohydrolase (EC 3.2.1.52), encoded by TRUNC_100__k141_22112_47.
- H2O + GM2 => GM3 + N-Acetyl-beta-D-galactosamine in the cytosol. N-Acetyl-D-galactosaminyl-(N-acetylneuraminyl)-D-galactosyl-D- glucosylceramide N-acetylhexosaminohydrolase (EC 3.2.1.52), encoded by TRUNC_100__k141_22112_47.

Subsystem: chitin degradation II (Vibrio)